One subsystem of blankName (SysBioChalmers/Yarrowia_Multifactor), a genome-scale metabolic model of Yarrowia lipolytica CLIB122: 71 reactions and 15 genes.

reaction | equation | compartment | EC | gene rule | PMID
alkane oxidase (C10) | H+_p+1 + oxygen + decane + NADPH -> decanol + H2O + NADP(+) | cytoplasm | - | YALI0B02544g | -
alkane oxidase (C10) (reversible) | decanol + H2O + NADP(+) -> H+_p+1 + oxygen + decane + NADPH | cytoplasm | - | YALI0B02544g | -
alkane oxidase (C10) | H+_p+1 + oxygen + decane + NADPH -> decanol + H2O + NADP(+) | cytoplasm | - | YALI0C20265g | -
alkane oxidase (C10) (reversible) | decanol + H2O + NADP(+) -> H+_p+1 + oxygen + decane + NADPH | cytoplasm | - | YALI0C20265g | -
long-chain alcohol dehydrogenase (C10) (reversible) | 2 H+_p+1 + 2 NADH + decanal -> 2 NAD + decanol + H2O | cytoplasm | - | YALI0E25982g | -
long-chain alcohol dehydrogenase (C10) | 2 NAD + decanol + H2O -> 2 H+_p+1 + 2 NADH + decanal | cytoplasm | - | YALI0E25982g | -
long-chain alcohol dehydrogenase (C10) (reversible) | 2 H+_p+1 + 2 NADH + decanal -> 2 NAD + decanol + H2O | cytoplasm | - | YALI0B13816g | -
long-chain alcohol dehydrogenase (C10) | 2 NAD + decanol + H2O -> 2 H+_p+1 + 2 NADH + decanal | cytoplasm | - | YALI0B13816g | -
alkane oxidase (C12) | H+_p+1 + oxygen + dodecane + NADPH -> dodecanol + H2O + NADP(+) | cytoplasm | - | YALI0F09603g | -
alkane oxidase (C12) (reversible) | dodecanol + H2O + NADP(+) -> H+_p+1 + oxygen + dodecane + NADPH | cytoplasm | - | YALI0F09603g | -
alkane oxidase (C12) | H+_p+1 + oxygen + dodecane + NADPH -> dodecanol + H2O + NADP(+) | cytoplasm | - | YALI0D25630g | -
alkane oxidase (C12) (reversible) | dodecanol + H2O + NADP(+) -> H+_p+1 + oxygen + dodecane + NADPH | cytoplasm | - | YALI0D25630g | -
alkane oxidase (C12) | H+_p+1 + oxygen + dodecane + NADPH -> dodecanol + H2O + NADP(+) | cytoplasm | - | YALI0E07787g | -
alkane oxidase (C12) (reversible) | dodecanol + H2O + NADP(+) -> H+_p+1 + oxygen + dodecane + NADPH | cytoplasm | - | YALI0E07787g | -
alkane oxidase (C12) | H+_p+1 + oxygen + dodecane + NADPH -> dodecanol + H2O + NADP(+) | cytoplasm | - | YALI0A16379g | -
alkane oxidase (C12) (reversible) | dodecanol + H2O + NADP(+) -> H+_p+1 + oxygen + dodecane + NADPH | cytoplasm | - | YALI0A16379g | -
alkane oxidase (C12) | H+_p+1 + oxygen + dodecane + NADPH -> dodecanol + H2O + NADP(+) | cytoplasm | - | YALI0E15818g | -
alkane oxidase (C12) (reversible) | dodecanol + H2O + NADP(+) -> H+_p+1 + oxygen + dodecane + NADPH | cytoplasm | - | YALI0E15818g | -
alkane oxidase (C12) | H+_p+1 + oxygen + dodecane + NADPH -> dodecanol + H2O + NADP(+) | cytoplasm | - | YALI0D02167g | -
alkane oxidase (C12) (reversible) | dodecanol + H2O + NADP(+) -> H+_p+1 + oxygen + dodecane + NADPH | cytoplasm | - | YALI0D02167g | -
alkane oxidase (C12) | H+_p+1 + oxygen + dodecane + NADPH -> dodecanol + H2O + NADP(+) | cytoplasm | - | YALI0A15147g | -
alkane oxidase (C12) (reversible) | dodecanol + H2O + NADP(+) -> H+_p+1 + oxygen + dodecane + NADPH | cytoplasm | - | YALI0A15147g | -
alkane oxidase (C12) | H+_p+1 + oxygen + dodecane + NADPH -> dodecanol + H2O + NADP(+) | cytoplasm | - | YALI0E07766g | -
alkane oxidase (C12) (reversible) | dodecanol + H2O + NADP(+) -> H+_p+1 + oxygen + dodecane + NADPH | cytoplasm | - | YALI0E07766g | -
long-chain alcohol dehydrogenase (C12) (reversible) | 2 H+_p+1 + 2 NADH + dodecanal -> 2 NAD + dodecanol + H2O | cytoplasm | - | YALI0B01848g | -
long-chain alcohol dehydrogenase (C12) | 2 NAD + dodecanol + H2O -> 2 H+_p+1 + 2 NADH + dodecanal | cytoplasm | - | YALI0B01848g | -
long-chain alcohol dehydrogenase (C12) (reversible) | 2 H+_p+1 + 2 NADH + dodecanal -> 2 NAD + dodecanol + H2O | cytoplasm | - | YALI0B13816g | -
long-chain alcohol dehydrogenase (C12) | 2 NAD + dodecanol + H2O -> 2 H+_p+1 + 2 NADH + dodecanal | cytoplasm | - | YALI0B13816g | -
alkane oxidase (C16) | H+_p+1 + oxygen + hexadecane + NADPH -> hexadecanol + H2O + NADP(+) | cytoplasm | - | YALI0F09603g | -
alkane oxidase (C16) (reversible) | hexadecanol + H2O + NADP(+) -> H+_p+1 + oxygen + hexadecane + NADPH | cytoplasm | - | YALI0F09603g | -
alkane oxidase (C16) | H+_p+1 + oxygen + hexadecane + NADPH -> hexadecanol + H2O + NADP(+) | cytoplasm | - | YALI0D25630g | -
alkane oxidase (C16) (reversible) | hexadecanol + H2O + NADP(+) -> H+_p+1 + oxygen + hexadecane + NADPH | cytoplasm | - | YALI0D25630g | -
alkane oxidase (C16) | H+_p+1 + oxygen + hexadecane + NADPH -> hexadecanol + H2O + NADP(+) | cytoplasm | - | YALI0E07787g | -
alkane oxidase (C16) (reversible) | hexadecanol + H2O + NADP(+) -> H+_p+1 + oxygen + hexadecane + NADPH | cytoplasm | - | YALI0E07787g | -
alkane oxidase (C16) | H+_p+1 + oxygen + hexadecane + NADPH -> hexadecanol + H2O + NADP(+) | cytoplasm | - | YALI0A16379g | -
alkane oxidase (C16) (reversible) | hexadecanol + H2O + NADP(+) -> H+_p+1 + oxygen + hexadecane + NADPH | cytoplasm | - | YALI0A16379g | -
alkane oxidase (C16) | H+_p+1 + oxygen + hexadecane + NADPH -> hexadecanol + H2O + NADP(+) | cytoplasm | - | YALI0E15818g | -
alkane oxidase (C16) (reversible) | hexadecanol + H2O + NADP(+) -> H+_p+1 + oxygen + hexadecane + NADPH | cytoplasm | - | YALI0E15818g | -
alkane oxidase (C16) | H+_p+1 + oxygen + hexadecane + NADPH -> hexadecanol + H2O + NADP(+) | cytoplasm | - | YALI0D02167g | -
alkane oxidase (C16) (reversible) | hexadecanol + H2O + NADP(+) -> H+_p+1 + oxygen + hexadecane + NADPH | cytoplasm | - | YALI0D02167g | -
alkane oxidase (C16) | H+_p+1 + oxygen + hexadecane + NADPH -> hexadecanol + H2O + NADP(+) | cytoplasm | - | YALI0A15147g | -
alkane oxidase (C16) (reversible) | hexadecanol + H2O + NADP(+) -> H+_p+1 + oxygen + hexadecane + NADPH | cytoplasm | - | YALI0A15147g | -
alkane oxidase (C16) | H+_p+1 + oxygen + hexadecane + NADPH -> hexadecanol + H2O + NADP(+) | cytoplasm | - | YALI0E07766g | -
alkane oxidase (C16) (reversible) | hexadecanol + H2O + NADP(+) -> H+_p+1 + oxygen + hexadecane + NADPH | cytoplasm | - | YALI0E07766g | -
long-chain alcohol dehydrogenase (C16) (reversible) | 2 H+_p+1 + 2 NADH + hexadecanal -> 2 NAD + hexadecanol + H2O | cytoplasm | - | YALI0B01848g | -
long-chain alcohol dehydrogenase (C16) | 2 NAD + hexadecanol + H2O -> 2 H+_p+1 + 2 NADH + hexadecanal | cytoplasm | - | YALI0B01848g | -
long-chain alcohol dehydrogenase (C16) (reversible) | 2 H+_p+1 + 2 NADH + hexadecanal -> 2 NAD + hexadecanol + H2O | cytoplasm | - | YALI0B13816g | -
long-chain alcohol dehydrogenase (C16) | 2 NAD + hexadecanol + H2O -> 2 H+_p+1 + 2 NADH + hexadecanal | cytoplasm | - | YALI0B13816g | -
long-chain alcohol dehydrogenase (C16) (reversible) | 2 H+_p+1 + 2 NADH + hexadecanal -> 2 NAD + hexadecanol + H2O | cytoplasm | - | YALI0F01320g | -
long-chain alcohol dehydrogenase (C16) | 2 NAD + hexadecanol + H2O -> 2 H+_p+1 + 2 NADH + hexadecanal | cytoplasm | - | YALI0F01320g | -
long-chain alcohol oxidase (C16) | oxygen + hexadecanol -> hexadecanal + hydrogen peroxide | cytoplasm | - | YALI0B14014g | -
long-chain aldehyde dehydrogenase (C12) | NAD + dodecanal + H2O -> 2 H+_p+1 + decanoate + NADH | cytoplasm | - | YALI0F09603g | -
long-chain aldehyde dehydrogenase (C12) | NAD + dodecanal + H2O -> 2 H+_p+1 + decanoate + NADH | cytoplasm | - | YALI0D25630g | -
long-chain aldehyde dehydrogenase (C12) | NAD + dodecanal + H2O -> 2 H+_p+1 + decanoate + NADH | cytoplasm | - | YALI0E07787g | -
long-chain aldehyde dehydrogenase (C12) | NAD + dodecanal + H2O -> 2 H+_p+1 + decanoate + NADH | cytoplasm | - | YALI0A16379g | -
long-chain aldehyde dehydrogenase (C12) | NAD + dodecanal + H2O -> 2 H+_p+1 + decanoate + NADH | cytoplasm | - | YALI0E15818g | -
long-chain aldehyde dehydrogenase (C12) | NAD + dodecanal + H2O -> 2 H+_p+1 + decanoate + NADH | cytoplasm | - | YALI0D02167g | -
long-chain aldehyde dehydrogenase (C12) | NAD + dodecanal + H2O -> 2 H+_p+1 + decanoate + NADH | cytoplasm | - | YALI0A15147g | -
long-chain aldehyde dehydrogenase (C12) | NAD + dodecanal + H2O -> 2 H+_p+1 + decanoate + NADH | cytoplasm | - | YALI0E07766g | -
long-chain alcohol oxidase (C12) | oxygen + dodecanol -> dodecanal + hydrogen peroxide | cytoplasm | - | YALI0B14014g | -
long-chain aldehyde dehydrogenase (C10) | NAD + decanal + H2O -> 2 H+_p+1 + decanoate + NADH | cytoplasm | - | YALI0B14014g | -
long-chain aldehyde dehydrogenase (C16) | NAD + decanal + H2O -> 2 H+_p+1 + decanoate + NADH | cytoplasm | - | YALI0F09603g | -
long-chain aldehyde dehydrogenase (C16) | NAD + decanal + H2O -> 2 H+_p+1 + decanoate + NADH | cytoplasm | - | YALI0D25630g | -
long-chain aldehyde dehydrogenase (C16) | NAD + decanal + H2O -> 2 H+_p+1 + decanoate + NADH | cytoplasm | - | YALI0E07787g | -
long-chain aldehyde dehydrogenase (C16) | NAD + decanal + H2O -> 2 H+_p+1 + decanoate + NADH | cytoplasm | - | YALI0A16379g | -
long-chain aldehyde dehydrogenase (C16) | NAD + decanal + H2O -> 2 H+_p+1 + decanoate + NADH | cytoplasm | - | YALI0E15818g | -
long-chain aldehyde dehydrogenase (C16) | NAD + decanal + H2O -> 2 H+_p+1 + decanoate + NADH | cytoplasm | - | YALI0D02167g | -
long-chain aldehyde dehydrogenase (C16) | NAD + decanal + H2O -> 2 H+_p+1 + decanoate + NADH | cytoplasm | - | YALI0A15147g | -
long-chain aldehyde dehydrogenase (C16) | NAD + decanal + H2O -> 2 H+_p+1 + decanoate + NADH | cytoplasm | - | YALI0E07766g | -
long-chain alcohol oxidase (C10) | oxygen + decanol -> decanal + hydrogen peroxide | cytoplasm | - | YALI0B02544g | -
long-chain alcohol oxidase (C10) | oxygen + decanol -> decanal + hydrogen peroxide | cytoplasm | - | YALI0C20265g | -

Subsystem: Alkane metabolism